AGORA2 Salmonella enterica subsp enterica serovar Paratyphi A str AKU 12601: Phenylalanine metabolism
Organism: Salmonella enterica subsp enterica serovar Paratyphi A str AKU 12601
12 reactions and 18 genes.

- L-Arogenate + proton → Carbon dioxide + Water + L-phenylalanine in the cytosol. L-Arogenate hydro-lyase (EC 4.2.1.51), encoded by 554290.9.1058_14.peg.
- 2-Oxoglutarate + L-phenylalanine ⇌ L-glutamate + keto-phenylpyruvate in the cytosol. Phenylalanine Transaminase (EC 2.6.1.1, 2.6.1.42, 2.6.1.5, 2.6.1.57, 2.6.1.58, 2.6.1.9), encoded by 554290.9.1922_16_21.peg or 554290.9.1922_16_21.peg or 554290.9.3658_21.peg or 554290.9.4206_21.peg or 554290.9.4314_16.peg or 554290.9.843_20.peg.
- D-Erythrose 4-phosphate + Water + Phosphoenolpyruvate → 2-Dehydro-3-deoxy-D-arabino-heptonate 7-phosphate + hydrogenphosphate in the cytosol. 3-deoxy-D-arabino-heptulosonate 7-phosphate synthetase (EC 4.1.2.15), encoded by unknown gene and (SSPA_RS09930 or SSPA_RS12785 or SSPA_RS07475) and unknown gene.
- 2-Dehydro-3-deoxy-D-arabino-heptonate 7-phosphate → 3-Dehydroquinate + hydrogenphosphate in the cytosol. 3-dehydroquinate synthase (EC 4.2.3.4), encoded by SSPA_RS16965.
- 3-Dehydroquinate → 3-Dehydroshikimate + Water in the cytosol. 3-dehydroquinate dehydratase, irreversible (EC 4.2.1.10), encoded by SSPA_RS07460.
- 3-Dehydroshikimate + proton + Nicotinamide adenine dinucleotide phosphate - reduced ⇌ Nicotinamide adenine dinucleotide phosphate + Shikimate in the cytosol. shikimate dehydrogenase (EC 1.1.1.25), encoded by SSPA_RS16545.
- ATP + Shikimate → ADP + proton + Shikimate 5-phosphate in the cytosol. shikimate kinase (EC 2.7.1.71), encoded by 554290.9.2487_3.peg or 554290.9.3563_1.peg.
- Phosphoenolpyruvate + Shikimate 5-phosphate ⇌ 5-O-(1-Carboxyvinyl)-3-phosphoshikimate + hydrogenphosphate in the cytosol. 3-phosphoshikimate 1-carboxyvinyltransferase (EC 2.5.1.19), encoded by 554290.9.1944_6.peg.
- 5-O-(1-Carboxyvinyl)-3-phosphoshikimate → chorismate + hydrogenphosphate in the cytosol. chorismate synthase (EC 4.2.3.5), encoded by 554290.9.513_9.peg.
- chorismate → Prephenate in the cytosol. chorismate mutase (EC 5.4.99.5), encoded by 554290.9.2690_10_13.peg or 554290.9.2692_10_23.peg.
- L-Arogenate + Oxaloacetate ⇌ L-aspartate + Prephenate in the cytosol. L-arogenate:2-oxoglutarate aminotransferase (EC 2.6.1.57), encoded by 554290.9.1922_16_21.peg or 554290.9.1922_16_21.peg or 554290.9.3658_21.peg or 554290.9.4206_21.peg or 554290.9.4314_16.peg or 554290.9.843_20.peg.
- proton + Prephenate → Carbon dioxide + Water + keto-phenylpyruvate in the cytosol. prephenate dehydratase (EC 4.2.1.51), encoded by 554290.9.1058_14.peg or 554290.9.2690_10_13.peg.